Lactobacillus plantarum strain Nizo1838 (Tjmoutinho/Lactobacillus): Terpenoid backbone biosynthesis
Organism: Lactiplantibacillus plantarum
9 reactions and 12 genes.
The model file names no subsystems; reactions are grouped by the subsystem or pathway that their identifiers have in BiGG, VMH, KEGG or MetaCyc, so a group may be only a fragment of its pathway.

- ATP + Mevalonic acid <-> ADP + H+ + 5-phosphomevalonate in the cytosol. ATP:(R)-mevalonate 5-phosphotransferase (EC 2.7.1.36), encoded by 1590_._228_._peg_._2974 or (1590_._228_._peg_._1858 or 1590_._228_._peg_._930).
- ATP + H+ + 5-phosphomevalonate <-> ADP + 5-diphosphomevalonate in the cytosol. ATP:(R)-5-phosphomevalonate phosphotransferase (EC 2.7.4.2), encoded by 1590_._228_._peg_._2972.
- ATP + 5-diphosphomevalonate -> ADP + Phosphate + CO2 + Isopentenyldiphosphate in the cytosol. ATP:(R)-5-diphosphomevalonate carboxy-lyase (adding ATP; isopentenyl-diphosphate-forming) (EC 4.1.1.33), encoded by 1590_._228_._peg_._2973.
- Isopentenyldiphosphate + Farnesyldiphosphate -> PPi + H+ + Geranylgeranyl diphosphate in the cytosol. trans,trans-Farnesyl-diphosphate:isopentenyl-diphosphate farnesyltranstransferase (EC 2.5.1.29), encoded by (1590_._228_._peg_._1629 or 1590_._228_._peg_._1686) or 1590_._228_._peg_._1685.
- Isopentenyldiphosphate <-> DMAPP in the cytosol. Isopentenyl-diphosphate delta3-delta2-isomerase (EC 5.3.3.2), encoded by 1590_._228_._peg_._2971.
- Isopentenyldiphosphate + DMAPP -> PPi + H+ + Geranyldiphosphate in the cytosol. Dimethylallyl-diphosphate:isopentenyl-diphosphate (EC 2.5.1.1), encoded by 1590_._228_._peg_._1417.
- Isopentenyldiphosphate + Geranyldiphosphate -> PPi + H+ + Farnesyldiphosphate in the cytosol. Geranyl-diphosphate:isopentenyl-diphosphate geranyltrans-transferase (EC 2.5.1.10), encoded by 1590_._228_._peg_._1417 or 1590_._228_._peg_._1417.
- 8 Isopentenyldiphosphate + Farnesyldiphosphate <-> 8 PPi + 8 H+ + Bactoprenyl diphosphate in the cytosol. Undecaprenyl diphosphate synthase (EC 2.5.1.31), encoded by 1590_._228_._peg_._2850.
- 2 NAD + CoA + Mevalonic acid <-> 2 NADH + 2 H+ + HMG-CoA in the cytosol. (R)-Mevalonate:NAD+ oxidoreductase (CoA-acetylating) (EC 1.1.1.88), encoded by 1590_._228_._peg_._2522.

Genes: 1590_._228_._peg_._1629, 1590_._228_._peg_._1686, 1590_._228_._peg_._1685, 1590_._228_._peg_._2971, 1590_._228_._peg_._2973, 1590_._228_._peg_._2974, 1590_._228_._peg_._1858, 1590_._228_._peg_._930, 1590_._228_._peg_._2522, 1590_._228_._peg_._1417, 1590_._228_._peg_._2972, 1590_._228_._peg_._2850